Path2Models BMID000000142106: One carbon pool by folate
Organism: Lawsonia intracellularis N343
13 reactions and 9 genes.
The model assigns no subsystems; reactions are grouped by the KEGG pathway of their KEGG reaction, so a group may be only a fragment of its pathway. Arrows are two-way because the pipeline did not curate directions.

1. 5,10-methylenetetrahydrofolate,NADPH:dUMP C-methyltransferase (MNXR16754_i), EC 2.1.1.148
   H(+) + (6R)-5,10-methylenetetrahydrofolate + dUMP + NADPH <=> dTMP + NADP(+) + (6S)-5,6,7,8-tetrahydrofolate  (intracellular)
   Genes: thyX [LAW_01225]

2. 5,10-methylenetetrahydrofolate:NADP+ oxidoreductase (MNXR3642_i), EC 1.5.1.5
   (6R)-5,10-methylenetetrahydrofolate + NADP(+) <=> (6R)-5,10-methenyltetrahydrofolate + NADPH  (intracellular)
   Genes: folD [LAW_00904]

3. R04326 (MNXR15637_i), EC 2.1.2.2
   H2O + N(1)-(5-phospho-D-ribosyl)glycinamide(1-) + (6R)-5,10-methenyltetrahydrofolate <=> 2 H(+) + N(2)-formyl-N(1)-(5-phospho-D-ribosyl)glycinamide(2-) + (6S)-5,6,7,8-tetrahydrofolate  (intracellular)
   Genes: purN [LAW_00117]

4. 10-Formyltetrahydrofolate:5'-phosphoribosylglycinamide formyltransferase (MNXR2551_i), EC 2.1.2.2
   H(+) + N(2)-formyl-N(1)-(5-phospho-D-ribosyl)glycinamide(2-) + (6S)-5,6,7,8-tetrahydrofolate <=> 10-formyltetrahydrofolate(2-) + N(1)-(5-phospho-D-ribosyl)glycinamide(1-)  (intracellular)
   Genes: purN [LAW_00117] or LAW_RS01115 [LAW_00203] or LAW_RS03185 [LAW_00597] or LAW_RS04765 [LAW_00903]

5. 10-Formyltetrahydrofolate:5'-phosphoribosyl-5-amino-4-imidazolecarboxamide formyltransferase (MNXR588_i), EC 2.1.2.3
   10-formyltetrahydrofolate(2-) + 5-amino-1-(5-phospho-D-ribosyl)imidazole-4-carboxamide(2-) <=> 5-formamido-1-(5-phospho-D-ribosyl)imidazole-4-carboxamide(2-) + (6S)-5,6,7,8-tetrahydrofolate  (intracellular)
   Genes: LAW_RS01115 [LAW_00203] or LAW_RS03185 [LAW_00597] or purN [LAW_00117] or LAW_RS04765 [LAW_00903]

6. 5,10-Methylenetetrahydrofolate:glycine hydroxymethyltransferase (MNXR2619_i), EC 2.1.2.1
   (6R)-5,10-methylenetetrahydrofolate + H2O + glycine <=> L-serine + (6S)-5,6,7,8-tetrahydrofolate  (intracellular)
   Genes: glyA [LAW_00159]

7. 10-Formyltetrahydrofolate:L-methionyl-tRNA N-formyltransferase (MNXR55425_i), EC 2.1.2.9
   (6S)-5,6,7,8-tetrahydrofolate + N-formylmethionyl-tRNA(fMet) <=> 10-formyltetrahydrofolate(2-) + Met-tRNA(Met)  (intracellular)
   Genes: fmt [LAW_00792]

8. 5,10-Methenyltetrahydrofolate 5-hydrolase (decyclizing) (MNXR3641_i), EC 3.5.4.9, 6.3.4.3
   H2O + (6R)-5,10-methenyltetrahydrofolate <=> H(+) + 10-formyltetrahydrofolate(2-)  (intracellular)
   Genes: folD [LAW_00904]

9. Formate:tetrahydrofolate ligase (ADP-forming) (MNXR2319_i), EC 3.5.4.9, 6.3.4.3
   ATP + formate + (6S)-5,6,7,8-tetrahydrofolate <=> 10-formyltetrahydrofolate(2-) + ADP + phosphate  (intracellular)
   Genes: LAW_RS04765 [LAW_00903] or purN [LAW_00117] or LAW_RS01115 [LAW_00203] or LAW_RS03185 [LAW_00597]

10. 5,10-Methylenetetrahydrofolate:D-alanine 2-hydroxymethyltransferase (MNXR14750_i), EC 2.1.2.7
   D-alanine zwitterion + (6R)-5,10-methylenetetrahydrofolate + H2O <=> 2-methylserine zwitterion + (6S)-5,6,7,8-tetrahydrofolate  (intracellular)
   Genes: glyA [LAW_00159]

11. S-aminomethyldihydrolipoylprotein:(6S)-tetrahydrofolate aminomethyltransferase (ammonia-forming) (MNXR55550_i), EC 2.1.2.10
   NH4(+) + dihydrolipoylprotein + (6R)-5,10-methylenetetrahydrofolate <=> (6S)-5,6,7,8-tetrahydrofolate + S(8)-aminomethyldihydrolipoylprotein  (intracellular)
   Genes: glyA [LAW_00159]

12. 5-Formyltetrahydrofolate cyclo-ligase (ADP-forming) (MNXR55443_i), EC 6.3.3.2
   H(+) + ATP + 5-Formyltetrahydrofolate <=> H(+) + (6R)-5,10-methenyltetrahydrofolate + ADP + phosphate  (intracellular)
   Genes: LAW_RS04200 [LAW_00796]

13. 5,10-methylenetetrahydrofolate:NAD+ oxidoreductase (MNXR3643_i), EC 1.5.1.15, 1.5.1.5
   (6R)-5,10-methylenetetrahydrofolate + NAD(+) <=> NADH(2-) + (6R)-5,10-methenyltetrahydrofolate  (intracellular)
   Genes: folD [LAW_00904]

Genes: purN, LAW_RS01115, LAW_RS03185, LAW_RS04765, thyX, glyA, folD, LAW_RS04200, fmt